Polycyclic aromatic hydrocarbon degradation in Bacillus thuringiensis (strain Al Hakam)
Subsystem of Path2Models BMID000000140824, a genome-scale metabolic model of Bacillus thuringiensis (strain Al Hakam). It holds 7 reactions and 10 genes.
The model assigns no subsystems; reactions are grouped by the KEGG pathway of their KEGG reaction, so a group may be only a fragment of its pathway. Arrows are two-way because the pipeline did not curate directions.

reaction | equation | compartment | EC | gene rule | PMID
MNXR16241_i: phenanthrene 9,10-monooxygenase | H2O + 9,10-epoxy-9,10-dihydrophenanthrene + NAD(+) <=> H(+) + NADH(2-) + phenanthrene + dioxygen | intracellular | 1.14.13.- | BALH_3156 | -
MNXR16243_i: R05655 | H2O + 1-phenanthrol + NAD(+) <=> H(+) + NADH(2-) + phenanthrene + dioxygen | intracellular | 1.14.13.- | BALH_3156 | -
MNXR16242_i: phenanthrene 1,2-monooxygenase | H2O + 1,2-epoxy-1,2-dihydrophenanthrene + NAD(+) <=> H(+) + NADH(2-) + phenanthrene + dioxygen | intracellular | 1.14.13.- | BALH_3156 | -
MNXR60478_i: R07687 | 2 H(+) + dioxygen + acene + 2 e(-) <=> Anthracene-9,10-dihydrodiol | intracellular | 1.14.-.- | BALH_2362 or BALH_2368 | -
MNXR59905_i: R05657 | 1-phenanthrol + CH3-R <=> L-argininium(1+) + 1-methoxyphenanthrene | intracellular | 2.1.1.- | BALH_0334 or BALH_1067 or BALH_1736 or BALH_2512 or BALH_3968 or BALH_4325 or BALH_4395 | -
MNXR61052_i: R09180 | CH3-R + 1-Hydroxy-6-methoxypyrene <=> 1,6-Dimethoxypyrene + L-argininium(1+) | intracellular | 2.1.1.- | BALH_0334 or BALH_1067 or BALH_1736 or BALH_2512 or BALH_3968 or BALH_4325 or BALH_4395 | -
MNXR18659_i: R09177 | H(+) + S-adenosyl-L-homocysteine + 1-Methoxypyrene <=> S-adenosyl-L-methionine + 1-Hydroxypyrene | intracellular | 2.1.1.- | BALH_0334 or BALH_1067 or BALH_1736 or BALH_2512 or BALH_3968 or BALH_4325 or BALH_4395 | -

Genes: BALH_3156, BALH_0334, BALH_1067, BALH_1736, BALH_2512, BALH_3968, BALH_4325, BALH_4395, BALH_2362, BALH_2368